Path2Models BMID000000140586: Tyrosine metabolism
Organism: Haemophilus ducreyi (strain 35000HP / ATCC 700724)
5 reactions and 3 genes.
The model assigns no subsystems; reactions are grouped by the KEGG pathway of their KEGG reaction, so a group may be only a fragment of its pathway. Arrows are two-way because the pipeline did not curate directions.

1. 4-hydroxyphenylacetate,NADH:oxygen oxidoreductase (3-hydroxylating), EC 1.14.14.9
   H2O + (3,4-dihydroxyphenyl)acetate + NAD(+) ⇌ H(+) + NADH(2-) + dioxygen + 4-hydroxyphenylacetate  (intracellular)
   Genes: HD0987
   KEGG R02698

2. 3-Hydroxyphenylacetate,NADH:oxygen oxidoreductase (3-hydroxylating), EC 1.14.14.9
   H2O + (3,4-dihydroxyphenyl)acetate + NAD(+) ⇌ H(+) + NADH(2-) + 3-hydroxyphenylacetate + dioxygen  (intracellular)
   Genes: HD0987
   KEGG R03299

3. L-Tyrosine:oxygen oxidoreductase (deaminating), EC 1.4.3.2
   H(+) + H2O + dioxygen + L-tyrosine zwitterion ⇌ H(+) + NH4(+) + 3-(4-hydroxyphenyl)pyruvate + hydrogen peroxide  (intracellular)
   Genes: HD1419
   KEGG R00729

4. L-tyrosine:2-oxoglutarate aminotransferase, EC 2.6.1.1, 2.6.1.5, 2.6.1.57, 2.6.1.9
   2-oxoglutarate + L-tyrosine zwitterion ⇌ 3-(4-hydroxyphenyl)pyruvate + L-glutamate  (intracellular)
   Genes: HD1419 or MetaCyc_GH5F_1283_MONOMER
   KEGG R00734

5. L-tyrosine:pyruvate aminotransferase, EC 2.6.1.58
   pyruvate + L-tyrosine zwitterion ⇌ 3-(4-hydroxyphenyl)pyruvate + L-alanine zwitterion  (intracellular)
   Genes: HD1419
   KEGG R09254

Genes: HD0987, HD1419, MetaCyc_GH5F_1283_MONOMER